KBase model GCF_000940845.1: Pyrimidine metabolism
Organism: Propionibacterium freudenreichii subsp. freudenreichii
24 reactions and 19 genes.
The model file names no subsystems; reactions are grouped by the subsystem or pathway that their identifiers have in BiGG, VMH, KEGG or MetaCyc, so a group may be only a fragment of its pathway.

- ATP + CMP + H+ ⇌ ADP + CDP in the cytosol. ATP:CMP phosphotransferase (EC 2.7.4.14, 2.7.4.25), encoded by cmk.
- ATP + CDP ⇌ ADP + CTP in the cytosol. ATP:CDP phosphotransferase (EC 2.7.4.6), encoded by ndk.
- ATP + NH3 + UTP ⇌ ADP + Phosphate + CTP + 2 H+ in the cytosol. UTP:ammonia ligase(ADP-forming) (EC 6.3.4.2), encoded by RM25_RS06420.
- CTP + trdrd → H2O + dCTP + trdox in the cytosol. 2'-Deoxyuridine 5'-triphosphate:oxydized-thioredoxin 2'-oxidoreductase (EC 1.17.4.2), no gene assigned.
- ATP + dCDP ⇌ ADP + dCTP in the cytosol. ATP:dCDP phosphotransferase (EC 2.7.4.6), encoded by ndk.
- NADPH + H+ + trdox ⇌ NADP + trdrd in the cytosol. NADPH:oxidized-thioredoxin oxidoreductase (EC 1.6.4.5, 1.8.1.9), encoded by trxB.
- ATP + H+ + dCMP ⇌ ADP + dCDP in the cytosol. ATP:dCMP phosphotransferase (EC 2.7.4.14, 2.7.4.25), encoded by cmk.
- H2O + H+ + dCMP → NH3 + dUMP in the cytosol. dCMP aminohydrolase (EC 3.5.4.12), encoded by RM25_RS02280.
- 5-10-Methylenetetrahydrofolate + dUMP → dTMP + Dihydrofolate in the cytosol. 5,10-Methylenetetrahydrofolate:dUMP C-methyltransferase (EC 2.1.1.45), encoded by RM25_RS03560.
- ATP + H+ + dTMP ⇌ ADP + dTDP in the cytosol. ATP:dTMP phosphotransferase (EC 2.7.4.12, 2.7.4.13, 2.7.4.9), encoded by tmk.
- ATP + dTDP ⇌ ADP + TTP in the cytosol. ATP:dTDP phosphotransferase (EC 2.7.4.6), encoded by ndk.
- PRPP + Orotate → PPi + H+ + Orotidylic acid in the cytosol. Orotidine-5'-phosphate:diphosphate phospho-alpha-D-ribosyl-transferase (EC 2.4.2.10), encoded by pyrE.
- H+ + Orotidylic acid → CO2 + UMP in the cytosol. orotidine-5'-phosphate carboxy-lyase (UMP-forming) (EC 4.1.1.23), encoded by pyrF.
- ATP + H+ + UMP → ADP + UDP in the cytosol. ATP:UMP phosphotransferase (EC 2.7.4.14, 2.7.4.22, 2.7.4.4), no gene assigned.
- H2O + S-Dihydroorotate ⇌ H+ + N-Carbamoyl-L-aspartate in the cytosol. (S)-Dihydroorotate amidohydrolase (EC 3.5.2.3), encoded by RM25_RS04030.
- ITP + Cytidine ⇌ CMP + H+ + IDP in the cytosol. ITP:cytidine 5'-phosphotransferase (EC 2.7.1.48), encoded by cmk.
- ATP + dUDP ⇌ ADP + dUTP in the cytosol. ATP:dUDP phosphotransferase (EC 2.7.4.6), encoded by ndk.
- H2O + 2 ATP + L-Glutamine + H2CO3 → 2 ADP + Phosphate + L-Glutamate + 2 H+ + Carbamoylphosphate in the cytosol. hydrogen-carbonate:L-glutamine amido-ligase (ADP-forming, carbamate-phosphorylating) (EC 6.3.5.5), encoded by carB and carA.
- L-Aspartate + Carbamoylphosphate → Phosphate + H+ + N-Carbamoyl-L-aspartate in the cytosol. Carbamoyl-phosphate:L-aspartate carbamoyltransferase (EC 2.1.3.2), encoded by pyrB.
- Phosphate + Uridine ⇌ Uracil + Ribose 1-phosphate in the cytosol. Uridine:phosphate alpha-D-ribosyltransferase (EC 2.4.2.2, 2.4.2.3), encoded by RM25_RS07160.
- Uracil + ribose-5-phosphate → H2O + Pseudouridine 5'-phosphate in the cytosol. uracil hydro-lyase (adding D-ribose 5-phosphate;pseudouridine-5'-phosphate-forming) (EC 3.2.-.-, 4.2.1.70), encoded by (truB and truA) or (RM25_RS06385 and RM25_RS07200).
- Uracil + PRPP → PPi + H+ + UMP in the cytosol. UMP:diphosphate phospho-alpha-D-ribosyltransferase (EC 2.4.2.9), encoded by upp.
- ATP + UDP ⇌ ADP + UTP in the cytosol. ATP:UDP phosphotransferase (EC 2.7.4.6), encoded by ndk.
- H2O + ATP + L-Glutamine + UTP → ADP + Phosphate + L-Glutamate + CTP + 2 H+ in the cytosol. UTP:L-glutamine amido-ligase (ADP-forming) (EC 6.3.4.2), encoded by RM25_RS06420.